A KEGG organism pathway
Organism: Agarivorans sp. B2Z047 (Prokaryotes > Bacteria > other Gammaproteobacteria > Agarivorans)
Projected from a reference pathway through KEGG orthologs, so not all of it need apply to this organism.

Reaction sequence 1
1. Phosphatidate => CDP-diacylglycerol. CTP + Phosphatidate <=> Diphosphate + CDP-diacylglycerol (R01799, EC 2.7.7.41). Catalysed by phosphatidate cytidylyltransferase: LQZ07_09835.
2. CDP-diacylglycerol => Phosphatidylserine. CDP-diacylglycerol + L-Serine <=> CMP + Phosphatidylserine (R01800, EC 2.7.8.8). Catalysed by CDP-diacylglycerol---serine O-phosphatidyltransferase: pssA (LQZ07_00150); CDP-diacylglycerol---serine O-phosphatidyltransferase: pssA (LQZ07_19750).
3. Phosphatidylserine => Phosphatidylethanolamine. Phosphatidylserine <=> Phosphatidylethanolamine + CO2 (R02055, EC 4.1.1.65). Catalysed by phosphatidylserine decarboxylase: asd (LQZ07_22255).

Further reactions
* sn-Glycero-3-phosphocholine => sn-Glycerol 3-phosphate + Choline. sn-Glycero-3-phosphocholine + H2O <=> Choline + sn-Glycerol 3-phosphate (R01030, EC 3.1.4.46). Catalysed by glycerophosphoryl diester phosphodiesterase: LQZ07_09225.
* sn-Glycerol 3-phosphate <=> Glycerone phosphate. sn-Glycerol 3-phosphate + NAD+ <=> Glycerone phosphate + NADH + H+ (R00842, EC 1.1.1.94). Catalysed by glycerol-3-phosphate dehydrogenase (NAD(P)+): gpsA (LQZ07_03590).
* 1-Acyl-sn-glycerol 3-phosphate => Phosphatidate. Phosphatidate + CoA <=> 1-Acyl-sn-glycerol 3-phosphate + Acyl-CoA (R02241, EC 2.3.1.51). Catalysed by 1-acyl-sn-glycerol-3-phosphate acyltransferase: LQZ07_20725.
* sn-Glycerol 3-phosphate <=> Glycerone phosphate. sn-Glycerol 3-phosphate + NADP+ <=> Glycerone phosphate + NADPH + H+ (R00844, EC 1.1.1.94). Catalysed by glycerol-3-phosphate dehydrogenase (NAD(P)+): gpsA.
* sn-Glycerol 3-phosphate <=> Glycerone phosphate. sn-Glycerol 3-phosphate + FAD <=> Glycerone phosphate + FADH2 (R00848, EC 1.1.5.3). Catalysed by glycerol-3-phosphate dehydrogenase: glpD (LQZ07_01175).
* sn-Glycerol 3-phosphate => 1-Acyl-sn-glycerol 3-phosphate. sn-Glycerol 3-phosphate + Acyl-CoA <=> 1-Acyl-sn-glycerol 3-phosphate + CoA (R00851, EC 2.3.1.15). Catalysed by glycerol-3-phosphate O-acyltransferase: plsB (LQZ07_01745).
* sn-Glycerol 3-phosphate => 1-Acyl-sn-glycerol 3-phosphate. Acyl phosphate + sn-Glycerol 3-phosphate <=> 1-Acyl-sn-glycerol 3-phosphate + Orthophosphate (R12241, EC 2.3.1.275). Catalysed by acyl phosphate:glycerol-3-phosphate acyltransferase: plsY (LQZ07_20845).
* Ethanolamine <=> Acetaldehyde. Ethanolamine <=> Acetaldehyde + Ammonia (R00749, EC 4.3.1.7). Catalysed by ethanolamine ammonia-lyase large subunit: LQZ07_13570; ethanolamine ammonia-lyase small subunit: eutC (LQZ07_13565).
* sn-Glycero-3-phosphoethanolamine => Ethanolamine + sn-Glycerol 3-phosphate. sn-Glycero-3-phosphoethanolamine + H2O <=> Ethanolamine + sn-Glycerol 3-phosphate (R01470, EC 3.1.4.46). Catalysed by glycerophosphoryl diester phosphodiesterase: LQZ07_09225.
* CDP-diacylglycerol => Phosphatidylglycerophosphate. CDP-diacylglycerol + sn-Glycerol 3-phosphate <=> CMP + Phosphatidylglycerophosphate (R01801, EC 2.7.8.5). Catalysed by CDP-diacylglycerol---glycerol-3-phosphate 3-phosphatidyltransferase: pgsA (LQZ07_12115).
* Phosphatidylglycerophosphate => Phosphatidylglycerol. Phosphatidylglycerophosphate + H2O <=> Phosphatidylglycerol + Orthophosphate (R02029, EC 3.1.3.27). Catalysed by phosphatidylglycerophosphatase A: LQZ07_18135.
* Phosphatidylglycerol => Cardiolipin. 2 Phosphatidylglycerol <=> Cardiolipin + Glycerol (R07390, EC 2.7.8.-). Catalysed by cardiolipin synthase A/B: cls (LQZ07_01055).
* Phosphatidylglycerol => Cardiolipin. Phosphatidylglycerol + Phosphatidylethanolamine <=> Cardiolipin + Ethanolamine (R11062, EC 2.7.8.-). Catalysed by cardiolipin synthase C: LQZ07_14135.

Other genes on the map
* LQZ07_00920: alpha/beta fold hydrolase [K01048; EC 3.1.1.5]

Name of this pathway: Glycerophospholipid metabolism - Agarivorans sp. B2Z047
KEGG pathway agq00564
Class: Metabolism > Lipid metabolism

Modules complete in this genome
* Phosphatidylethanolamine (PE) biosynthesis, PA => PS => PE (M00093)
